One subsystem of 1496.32583.PATRIC.KEGGprot.bhi (csbl/cdifficile_diet_interactions), a genome-scale metabolic model of an organism or community that the file does not name: 12 reactions and 18 genes.
The model file names no subsystems; reactions are grouped by the subsystem or pathway that their identifiers have in BiGG, VMH, KEGG or MetaCyc, so a group may be only a fragment of its pathway.
Identifiers like hcv:FTV88_2809 are KEGG genes, often of other species, which seem to stand in for this genome's matching genes.

1. Molybdenum Cofactor Biosynthesis Protein 1, EC 4.1.99.18
   GTP + H2O -> 8-amino-2,12,12-trihydroxy-4,4a,5a,6,9,10,11,11a,12,12a-decahydro-[1,3,2]dioxaphosphinino[4',5':5,6]pyrano[3,2-g]pteridine 2-oxide + PPi + H+  (cytosol)
   Genes: hcv:FTV88_2809 or mbu:Mbur_0301 or cdf:CD630_17130 or sazo:D1868_02915

2. Gtp 8,9-Hydrolase, EC 3.5.4.16
   H2O + GTP -> Formamidopyrimidine nucleoside triphosphate + H+  (cytosol)
   Genes: cpin:CPIN18020_0585 or fva:FV113G1_34140 or cdf:CD630_14490

3. Formamidopyrimidine Nucleoside Triphosphate Amidohydrolase, EC 3.5.4.16
   H2O + Formamidopyrimidine nucleoside triphosphate <-> Formate + 2,5-Diaminopyrimidine nucleoside triphosphate + H+  (cytosol)
   Genes: cpin:CPIN18020_0585 or fva:FV113G1_34140 or cdf:CD630_14490

4. 2,5-Diaminopyrimidine Nucleoside Triphosphate Mutase, EC 3.5.4.16
   2,5-Diaminopyrimidine nucleoside triphosphate <-> 2,5-Diamino-6-(5'-triphosphoryl-3',4'-trihydroxy-2'-oxopentyl)- amino-4-oxopyrimidine  (cytosol)
   Genes: cpin:CPIN18020_0585 or fva:FV113G1_34140 or cdf:CD630_14490

5. 2-Amino-4-Hydroxy-6-(Erythro-1,2,3-Trihydroxypropyl) Dihydropteridine Triphosphate Hydrolase, EC 3.5.4.16
   2,5-Diamino-6-(5'-triphosphoryl-3',4'-trihydroxy-2'-oxopentyl)- amino-4-oxopyrimidine -> 7,8-Dihydroneopterin 3'-triphosphate + H2O  (cytosol)
   Genes: cpin:CPIN18020_0585 or fva:FV113G1_34140 or cdf:CD630_14490

6. 2-Amino-4-Hydroxy-6-(Erythro-1,2,3-Trihydroxypropyl) Dihydropteridine Triphosphate Phosphohydrolase (Alkaline Optimum), EC 3.1.3.1
   3 H2O + 7,8-Dihydroneopterin 3'-triphosphate -> Dihydroneopterin + 3 Phosphate + 2 H+  (cytosol)
   Genes: pmo:Pmob_1448 or llm:llmg_1854

7. Dihydroneopterin Aldolase, EC 4.1.2.25
   Dihydroneopterin <-> Glycolaldehyde + 6-hydroxymethyl dihydropterin  (cytosol)
   Genes: cdc:CD196_1323

8. 2-amino-4-hydroxy-6-hydroxymethyldihydropteridine diphosphokinase, EC 2.7.6.3
   6-hydroxymethyl dihydropterin + ATP <-> 2-Amino-4-hydroxy-6-hydroxymethyl-7-8-dihydropteridinediphosphate + AMP + 2 H+  (cytosol)
   Genes: cdf:CD630_14520

9. (2-amino-4-hydroxy-7,8-dihydropteridin-6-yl)methyl-diphosphate:4-aminobenzoate 2-amino-4-hydroxydihydropteridine-6-methenyltransferase, EC 2.5.1.15
   ABEE + 2-Amino-4-hydroxy-6-hydroxymethyl-7-8-dihydropteridinediphosphate -> PPi + Dihydropteroate  (cytosol)
   Genes: pdc:CDIF630_01614

10. 7,8-dihydrofolate synthetase, EC 6.3.2.12, 6.3.2.17
   Dihydropteroate + ATP + L-Glutamate -> Dihydrofolate + ADP + Phosphate + H+  (cytosol)
   Genes: erm:EYR00_09860 or cdc:CD196_3065

11. Aminodeoxychorismate Synthase, EC 2.6.1.85
   L-Glutamine + Chorismate <-> L-Glutamate + ADC  (cytosol)
   Genes: cdc:CD196_1318 or cdf:CD630_14450

12. Aminodeoxychorismate Lyase, EC 4.1.3.38
   ADC -> ABEE + Pyruvate + H+  (cytosol)
   Genes: cst:CLOST_1762 or cdf:CD630_14470

Subsystem: Folate biosynthesis